Cardiolipin Biosynthesis CL(i-12:0/14:0/23:0/a-25:0) (SMP0310067)

Organism: Mus musculus
Category: Metabolite Pathway / Metabolic

Description:
Cardiolipin (CL) is an important component of the inner mitochondrial membrane where it constitutes about 20% of the total lipid composition. It is essential for the optimal function of numerous enzymes that are involved in mitochondrial energy metabolism (Wikipedia). Cardiolipin biosynthesis occurs mainly in the mitochondria, but there also exists an alternative synthesis route for CDP-diacylglycerol that takes place in the endoplasmic reticulum. This second route may supplement this pathway. All membrane-localized enzymes are coloured dark green in the image. First, dihydroxyacetone phosphate (or glycerone phosphate) from glycolysis is used by the cytosolic enzyme glycerol-3-phosphate dehydrogenase [NAD(+)] to synthesize sn-glycerol 3-phosphate. Second, the mitochondrial outer membrane enzyme glycerol-3-phosphate acyltransferase esterifies an acyl-group to the sn-1 position of sn-glycerol 3-phosphate to form 1-acyl-sn-glycerol 3-phosphate (lysophosphatidic acid or LPA). Third, the enzyme 1-acyl-sn-glycerol-3-phosphate acyltransferase converts LPA into phosphatidic acid (PA or 1,2-diacyl-sn-glycerol 3-phosphate) by esterifying an acyl-group to the sn-2 position of the glycerol backbone. PA is then transferred to the inner mitochondrial membrane to continue cardiolipin synthesis. Fourth, magnesium-dependent phosphatidate cytidylyltransferase catalyzes the conversion of PA into CDP-diacylglycerol. Fifth, CDP-diacylglycerol--glycerol-3-phosphate 3-phosphatidyltransferase synthesizes phosphatidylglycerophosphate (PGP). Sixth, phosphatidylglycerophosphatase and protein-tyrosine phosphatase dephosphorylates PGP to form phosphatidylglycerol (PG). Last, cardiolipin synthase catalyzes the synthesis of cardiolipin by transferring a phosphatidyl group from a second CDP-diacylglycerol to PG. It requires a divalent metal cation cofactor.

References:
PMID 3027100, PMID 3755721, PMID 3015943, PMID 1721057, PMID 16682971, PMID 16141072